EMBL GEMs Bacteroides cellulosilyticus WH2: Glutamate metabolism
Organism: Bacteroides cellulosilyticus WH2
7 reactions and 10 genes.
The model file names no subsystems; reactions are grouped by the subsystem or pathway that their identifiers have in BiGG, VMH, KEGG or MetaCyc, so a group may be only a fragment of its pathway.

reaction | equation | compartment | EC | gene rule | PMID
GLUNpp: Glutaminase | L-Glutamine + H2O → L-Glutamate + Ammonium | periplasm | 6.3.5.5 | INE78_RS19165 [WP_029328796_1] | -
GLNS: Glutamine synthetase | ATP + L-Glutamate + Ammonium → ADP + L-Glutamine + H+ + Phosphate | cytosol | 6.3.1.2 | INE78_RS24450 [WP_007212830_1] or WP_029427627.1 | -
GLUN: Glutaminase | L-Glutamine + H2O → L-Glutamate + Ammonium | cytosol | 6.3.5.5 | WP_029428117.1 or INE78_RS11705 [WP_029428327_1] or WP_029429133.1 | -
GLUDC: Glutamate Decarboxylase | L-Glutamate + H+ → 4-Aminobutanoate + CO2 | cytosol | 4.1.1.15 | INE78_RS19715 [WP_022210136_1] | -
GLUDxi: Glutamate dehydrogenase  NAD | L-Glutamate + H2O + NAD+ → 2-Oxoglutarate + H+ + NADH + Ammonium | cytosol | 1.4.1.4 | WP_007217326.1 | -
GLUDy: Glutamate dehydrogenase (NADP) | L-Glutamate + H2O + NADP+ ⇌ 2-Oxoglutarate + H+ + NADPH + Ammonium | cytosol | 1.4.1.4 | WP_007217326.1 | -
GLUSy: Glutamate synthase (NADPH) | 2-Oxoglutarate + L-Glutamine + H+ + NADPH → 2 L-Glutamate + NADP+ | cytosol | 1.4.1.13 | WP_029428188.1 and WP_029428189.1 | -

Genes: INE78_RS24450, WP_029427627.1, INE78_RS19715, WP_007217326.1, WP_029428117.1, INE78_RS11705, WP_029429133.1, INE78_RS19165, WP_029428188.1, WP_029428189.1